AGORA2 Bacillus thuringiensis HD 789: ROS detoxification
Organism: Bacillus thuringiensis HD 789
3 reactions and 16 genes.

reaction | equation | compartment | EC | gene rule | PMID
Superoxide Dismutase | 2 H+ + 2 superoxide → Hydrogen peroxide + O2 | cytosol | 1.15.1.1 | (BTF1_RS19580 or BTF1_RS25320) or BTF1_RS05065 or BTF1_RS22725 | -
hydrogen peroxide reductase (thioredoxin) | Hydrogen peroxide + Reduced thioredoxin → 2 H2O + Oxidized thioredoxin | cytosol | 1.11.1.7 | BTF1_RS24790 or BTF1_RS23140 or BTF1_RS08730 or BTF1_RS27935 or BTF1_RS20735 or BTF1_RS08215 or BTF1_RS04660 or BTF1_RS01640 | -
Hydrogen-Peroxide:Hydrogen-Peroxide Oxidoreductase Ec:1.11.1.6 | 2 Hydrogen peroxide → 2 H2O + O2 | cytosol | 1.11.1.6 | BTF1_RS02040 or BTF1_RS03515 or BTF1_RS12335 or BTF1_RS21995 | -

Genes: BTF1_RS19580, BTF1_RS25320, BTF1_RS05065, BTF1_RS22725, BTF1_RS24790, BTF1_RS23140, BTF1_RS08730, BTF1_RS27935, BTF1_RS20735, BTF1_RS08215, BTF1_RS04660, BTF1_RS01640, BTF1_RS02040, BTF1_RS03515, BTF1_RS12335, BTF1_RS21995